# Metabolic pathways - Desulfofustis limnaeus (part 1 of 6)
KEGG pathway dlm01100
Organism: Desulfofustis limnaeus (Prokaryotes > Bacteria > Thermodesulfobacteriota > Desulfofustis)
Derived from the reference map by orthology, which does not show that the pathway is active here.
Class: Pathway map

[Fatty acid biosynthesis, elongation (module M00083, complete in this genome)]
1) Acetyl-[acyl-carrier protein] + Malonyl-[acyl-carrier protein] <=> Acetoacetyl-[acp]. Acetyl-[acyl-carrier protein] + Malonyl-[acyl-carrier protein] <=> Acetoacetyl-[acp] + CO2 + Acyl-carrier protein (R04355, EC 2.3.1.179, 2.3.1.41). Catalysed by 3-oxoacyl-[acyl-carrier-protein] synthase I: DPPLL_06610; 3-oxoacyl-[acyl-carrier-protein] synthase II: fabF-2 (DPPLL_06540), DPPLL_06550, DPPLL_06730, DPPLL_10900, fabF (DPPLL_16170).
2) Acetoacetyl-[acp] <=> (3R)-3-Hydroxybutanoyl-[acyl-carrier protein]. (3R)-3-Hydroxybutanoyl-[acyl-carrier protein] + NADP+ <=> Acetoacetyl-[acp] + NADPH + H+ (R04533, EC 1.1.1.100). Catalysed by 3-oxoacyl-[acyl-carrier protein] reductase: fabG_1 (DPPLL_06640), DPPLL_10880, DPPLL_14130, fabG_2 (DPPLL_16210), DPPLL_25600.
3) (3R)-3-Hydroxybutanoyl-[acyl-carrier protein] <=> But-2-enoyl-[acyl-carrier protein]. (3R)-3-Hydroxybutanoyl-[acyl-carrier protein] <=> But-2-enoyl-[acyl-carrier protein] + H2O (R04428, EC 4.2.1.59). Catalysed by 3-hydroxyacyl-[acyl-carrier-protein] dehydratase: fabZ (DPPLL_11970), DPPLL_16220.
4) But-2-enoyl-[acyl-carrier protein] <=> Butyryl-[acp]. Butyryl-[acp] + NAD+ <=> But-2-enoyl-[acyl-carrier protein] + NADH + H+ (R04429, EC 1.3.1.9). Catalysed by enoyl-[acyl-carrier protein] reductase I: fabI (DPPLL_34240). Alternatively: Butyryl-[acp] + NADP+ <=> But-2-enoyl-[acyl-carrier protein] + NADPH + H+ (R04430, EC 1.3.1.10, 1.3.1.104). Catalysed by enoyl-[acyl-carrier protein] reductase I: fabI; enoyl-[acyl-carrier protein] reductase III: fabL (DPPLL_21860).
5) Butyryl-[acp] + Malonyl-[acyl-carrier protein] <=> 3-Oxohexanoyl-[acp]. Butyryl-[acp] + Malonyl-[acyl-carrier protein] <=> 3-Oxohexanoyl-[acp] + CO2 + Acyl-carrier protein (R04952, EC 2.3.1.179, 2.3.1.41). Catalysed by 3-oxoacyl-[acyl-carrier-protein] synthase I: DPPLL_06610; 3-oxoacyl-[acyl-carrier-protein] synthase II: fabF-2, DPPLL_06550, DPPLL_06730, DPPLL_10900, fabF.
6) 3-Oxohexanoyl-[acp] <=> (3R)-3-Hydroxyhexanoyl-[acyl-carrier protein]. (3R)-3-Hydroxyhexanoyl-[acyl-carrier protein] + NADP+ <=> 3-Oxohexanoyl-[acp] + NADPH + H+ (R04953, EC 1.1.1.100). Catalysed by 3-oxoacyl-[acyl-carrier protein] reductase: fabG_1, DPPLL_10880, DPPLL_14130, fabG_2, DPPLL_25600.
7) (3R)-3-Hydroxyhexanoyl-[acyl-carrier protein] <=> trans-Hex-2-enoyl-[acp]. (3R)-3-Hydroxyhexanoyl-[acyl-carrier protein] <=> trans-Hex-2-enoyl-[acp] + H2O (R04954, EC 4.2.1.59). Catalysed by 3-hydroxyacyl-[acyl-carrier-protein] dehydratase: fabZ, DPPLL_16220.
8) trans-Hex-2-enoyl-[acp] <=> Hexanoyl-[acp]. Hexanoyl-[acp] + NAD+ <=> trans-Hex-2-enoyl-[acp] + NADH + H+ (R04955, EC 1.3.1.9). Catalysed by enoyl-[acyl-carrier protein] reductase I: fabI. Alternatively: Hexanoyl-[acp] + NADP+ <=> trans-Hex-2-enoyl-[acp] + NADPH + H+ (R04956, EC 1.3.1.10, 1.3.1.104). Catalysed by enoyl-[acyl-carrier protein] reductase I: fabI; enoyl-[acyl-carrier protein] reductase III: fabL.
9) Hexanoyl-[acp] + Malonyl-[acyl-carrier protein] <=> 3-Oxooctanoyl-[acp]. Hexanoyl-[acp] + Malonyl-[acyl-carrier protein] <=> 3-Oxooctanoyl-[acp] + CO2 + Acyl-carrier protein (R04957, EC 2.3.1.179, 2.3.1.41). Catalysed by 3-oxoacyl-[acyl-carrier-protein] synthase I: DPPLL_06610; 3-oxoacyl-[acyl-carrier-protein] synthase II: fabF-2, DPPLL_06550, DPPLL_06730, DPPLL_10900, fabF.
10) 3-Oxooctanoyl-[acp] <=> (3R)-3-Hydroxyoctanoyl-[acyl-carrier protein]. (3R)-3-Hydroxyoctanoyl-[acyl-carrier protein] + NADP+ <=> 3-Oxooctanoyl-[acp] + NADPH + H+ (R04536, EC 1.1.1.100). Catalysed by 3-oxoacyl-[acyl-carrier protein] reductase: fabG_1, DPPLL_10880, DPPLL_14130, fabG_2, DPPLL_25600.
11) (3R)-3-Hydroxyoctanoyl-[acyl-carrier protein] <=> trans-Oct-2-enoyl-[acp]. (3R)-3-Hydroxyoctanoyl-[acyl-carrier protein] <=> trans-Oct-2-enoyl-[acp] + H2O (R04537, EC 4.2.1.59). Catalysed by 3-hydroxyacyl-[acyl-carrier-protein] dehydratase: fabZ, DPPLL_16220.
12) trans-Oct-2-enoyl-[acp] <=> Octanoyl-[acp]. Octanoyl-[acp] + NAD+ <=> trans-Oct-2-enoyl-[acp] + NADH + H+ (R04958, EC 1.3.1.9). Catalysed by enoyl-[acyl-carrier protein] reductase I: fabI. Alternatively: Octanoyl-[acp] + NADP+ <=> trans-Oct-2-enoyl-[acp] + NADPH + H+ (R04959, EC 1.3.1.10, 1.3.1.104). Catalysed by enoyl-[acyl-carrier protein] reductase I: fabI; enoyl-[acyl-carrier protein] reductase III: fabL.
13) Octanoyl-[acp] + Malonyl-[acyl-carrier protein] <=> 3-Oxodecanoyl-[acp]. Octanoyl-[acp] + Malonyl-[acyl-carrier protein] <=> 3-Oxodecanoyl-[acp] + CO2 + Acyl-carrier protein (R04960, EC 2.3.1.179, 2.3.1.41). Catalysed by 3-oxoacyl-[acyl-carrier-protein] synthase I: DPPLL_06610; 3-oxoacyl-[acyl-carrier-protein] synthase II: fabF-2, DPPLL_06550, DPPLL_06730, DPPLL_10900, fabF.
14) 3-Oxodecanoyl-[acp] <=> (3R)-3-Hydroxydecanoyl-[acyl-carrier protein]. (3R)-3-Hydroxydecanoyl-[acyl-carrier protein] + NADP+ <=> 3-Oxodecanoyl-[acp] + NADPH (R04534, EC 1.1.1.100). Catalysed by 3-oxoacyl-[acyl-carrier protein] reductase: fabG_1, DPPLL_10880, DPPLL_14130, fabG_2, DPPLL_25600.
15) (3R)-3-Hydroxydecanoyl-[acyl-carrier protein] <=> trans-Dec-2-enoyl-[acp]. (3R)-3-Hydroxydecanoyl-[acyl-carrier protein] <=> trans-Dec-2-enoyl-[acp] + H2O (R04535, EC 4.2.1.59). Catalysed by 3-hydroxyacyl-[acyl-carrier-protein] dehydratase: fabZ, DPPLL_16220.
16) trans-Dec-2-enoyl-[acp] <=> Decanoyl-[acp]. Decanoyl-[acp] + NAD+ <=> trans-Dec-2-enoyl-[acp] + NADH + H+ (R04961, EC 1.3.1.9). Catalysed by enoyl-[acyl-carrier protein] reductase I: fabI. Alternatively: Decanoyl-[acp] + NADP+ <=> trans-Dec-2-enoyl-[acp] + NADPH + H+ (R04962, EC 1.3.1.10, 1.3.1.104). Catalysed by enoyl-[acyl-carrier protein] reductase I: fabI; enoyl-[acyl-carrier protein] reductase III: fabL.
17) Decanoyl-[acp] + Malonyl-[acyl-carrier protein] <=> 3-Oxododecanoyl-[acp]. Decanoyl-[acp] + Malonyl-[acyl-carrier protein] <=> 3-Oxododecanoyl-[acp] + CO2 + Acyl-carrier protein (R04963, EC 2.3.1.179, 2.3.1.41). Catalysed by 3-oxoacyl-[acyl-carrier-protein] synthase I: DPPLL_06610; 3-oxoacyl-[acyl-carrier-protein] synthase II: fabF-2, DPPLL_06550, DPPLL_06730, DPPLL_10900, fabF.
18) 3-Oxododecanoyl-[acp] <=> (3R)-3-Hydroxydodecanoyl-[acyl-carrier protein]. (3R)-3-Hydroxydodecanoyl-[acyl-carrier protein] + NADP+ <=> 3-Oxododecanoyl-[acp] + NADPH + H+ (R04964, EC 1.1.1.100). Catalysed by 3-oxoacyl-[acyl-carrier protein] reductase: fabG_1, DPPLL_10880, DPPLL_14130, fabG_2, DPPLL_25600.
19) (3R)-3-Hydroxydodecanoyl-[acyl-carrier protein] <=> trans-Dodec-2-enoyl-[acp]. (3R)-3-Hydroxydodecanoyl-[acyl-carrier protein] <=> trans-Dodec-2-enoyl-[acp] + H2O (R04965, EC 4.2.1.59). Catalysed by 3-hydroxyacyl-[acyl-carrier-protein] dehydratase: fabZ, DPPLL_16220.
20) trans-Dodec-2-enoyl-[acp] <=> Dodecanoyl-[acyl-carrier protein]. Dodecanoyl-[acyl-carrier protein] + NAD+ <=> trans-Dodec-2-enoyl-[acp] + NADH + H+ (R04724, EC 1.3.1.9). Catalysed by enoyl-[acyl-carrier protein] reductase I: fabI. Alternatively: Dodecanoyl-[acyl-carrier protein] + NADP+ <=> trans-Dodec-2-enoyl-[acp] + NADPH + H+ (R04725, EC 1.3.1.10, 1.3.1.104). Catalysed by enoyl-[acyl-carrier protein] reductase I: fabI; enoyl-[acyl-carrier protein] reductase III: fabL.
21) Dodecanoyl-[acyl-carrier protein] + Malonyl-[acyl-carrier protein] <=> 3-Oxotetradecanoyl-[acp]. Dodecanoyl-[acyl-carrier protein] + Malonyl-[acyl-carrier protein] <=> 3-Oxotetradecanoyl-[acp] + CO2 + Acyl-carrier protein (R04726, EC 2.3.1.179, 2.3.1.41). Catalysed by 3-oxoacyl-[acyl-carrier-protein] synthase I: DPPLL_06610; 3-oxoacyl-[acyl-carrier-protein] synthase II: fabF-2, DPPLL_06550, DPPLL_06730, DPPLL_10900, fabF.
22) 3-Oxotetradecanoyl-[acp] <=> (3R)-3-Hydroxytetradecanoyl-[acyl-carrier protein]. (3R)-3-Hydroxytetradecanoyl-[acyl-carrier protein] + NADP+ <=> 3-Oxotetradecanoyl-[acp] + NADPH + H+ (R04566, EC 1.1.1.100). Catalysed by 3-oxoacyl-[acyl-carrier protein] reductase: fabG_1, DPPLL_10880, DPPLL_14130, fabG_2, DPPLL_25600.
23) (3R)-3-Hydroxytetradecanoyl-[acyl-carrier protein] <=> trans-Tetradec-2-enoyl-[acp]. (3R)-3-Hydroxytetradecanoyl-[acyl-carrier protein] <=> trans-Tetradec-2-enoyl-[acp] + H2O (R04568, EC 4.2.1.59). Catalysed by 3-hydroxyacyl-[acyl-carrier-protein] dehydratase: fabZ, DPPLL_16220.
24) trans-Tetradec-2-enoyl-[acp] <=> Tetradecanoyl-[acp]. Tetradecanoyl-[acp] + NAD+ <=> trans-Tetradec-2-enoyl-[acp] + NADH + H+ (R04966, EC 1.3.1.9). Catalysed by enoyl-[acyl-carrier protein] reductase I: fabI. Alternatively: Tetradecanoyl-[acp] + NADP+ <=> trans-Tetradec-2-enoyl-[acp] + NADPH + H+ (R04967, EC 1.3.1.10, 1.3.1.104). Catalysed by enoyl-[acyl-carrier protein] reductase I: fabI; enoyl-[acyl-carrier protein] reductase III: fabL.
25) Tetradecanoyl-[acp] + Malonyl-[acyl-carrier protein] <=> 3-Oxohexadecanoyl-[acp]. Tetradecanoyl-[acp] + Malonyl-[acyl-carrier protein] <=> 3-Oxohexadecanoyl-[acp] + CO2 + Acyl-carrier protein (R04968, EC 2.3.1.179, 2.3.1.41). Catalysed by 3-oxoacyl-[acyl-carrier-protein] synthase I: DPPLL_06610; 3-oxoacyl-[acyl-carrier-protein] synthase II: fabF-2, DPPLL_06550, DPPLL_06730, DPPLL_10900, fabF.
26) 3-Oxohexadecanoyl-[acp] <=> (3R)-3-Hydroxypalmitoyl-[acyl-carrier protein]. (3R)-3-Hydroxypalmitoyl-[acyl-carrier protein] + NADP+ <=> 3-Oxohexadecanoyl-[acp] + NADPH + H+ (R04543, EC 1.1.1.100). Catalysed by 3-oxoacyl-[acyl-carrier protein] reductase: fabG_1, DPPLL_10880, DPPLL_14130, fabG_2, DPPLL_25600.
27) (3R)-3-Hydroxypalmitoyl-[acyl-carrier protein] <=> trans-Hexadec-2-enoyl-[acp]. (3R)-3-Hydroxypalmitoyl-[acyl-carrier protein] <=> trans-Hexadec-2-enoyl-[acp] + H2O (R04544, EC 4.2.1.59). Catalysed by 3-hydroxyacyl-[acyl-carrier-protein] dehydratase: fabZ, DPPLL_16220.
28) trans-Hexadec-2-enoyl-[acp] <=> Hexadecanoyl-[acp]. Hexadecanoyl-[acp] + NAD+ <=> trans-Hexadec-2-enoyl-[acp] + NADH + H+ (R04969, EC 1.3.1.9). Catalysed by enoyl-[acyl-carrier protein] reductase I: fabI. Alternatively: Hexadecanoyl-[acp] + NADP+ <=> trans-Hexadec-2-enoyl-[acp] + NADPH + H+ (R04970, EC 1.3.1.10, 1.3.1.104). Catalysed by enoyl-[acyl-carrier protein] reductase I: fabI; enoyl-[acyl-carrier protein] reductase III: fabL.

[Valine/isoleucine biosynthesis, pyruvate => valine / 2-oxobutanoate => isoleucine (module M00019, complete in this genome)]
1) Pyruvate <=> (S)-2-Acetolactate. (S)-2-Acetolactate + CO2 <=> 2 Pyruvate (R00226, EC 2.2.1.6). Catalysed by acetolactate synthase I/II/III large subunit: ilvG (DPPLL_07540), ilvB-2 (DPPLL_11120), ilvB-1 (DPPLL_18690); acetolactate synthase I/III small subunit: ilvN (DPPLL_07520), DPPLL_18680.
2) (S)-2-Acetolactate <=> 3-Hydroxy-3-methyl-2-oxobutanoic acid (R05071, EC 1.1.1.86). Catalysed by ketol-acid reductoisomerase: ilvC (DPPLL_34090).
3) 3-Hydroxy-3-methyl-2-oxobutanoic acid => (R)-2,3-Dihydroxy-3-methylbutanoate. (R)-2,3-Dihydroxy-3-methylbutanoate + NADP+ <=> 3-Hydroxy-3-methyl-2-oxobutanoic acid + NADPH + H+ (R04440, EC 1.1.1.86). Catalysed by ketol-acid reductoisomerase: ilvC.
  Alternative to steps 2-3: (S)-2-Acetolactate => (R)-2,3-Dihydroxy-3-methylbutanoate. (R)-2,3-Dihydroxy-3-methylbutanoate + NADP+ <=> (S)-2-Acetolactate + NADPH + H+ (R04439, EC 1.1.1.86). Catalysed by ketol-acid reductoisomerase: ilvC.
4) (R)-2,3-Dihydroxy-3-methylbutanoate <=> 3-Methyl-2-oxobutanoic acid. (R)-2,3-Dihydroxy-3-methylbutanoate <=> 3-Methyl-2-oxobutanoic acid + H2O (R04441, EC 4.2.1.9). Catalysed by dihydroxy-acid dehydratase: ilvD (DPPLL_22820).
5) 3-Methyl-2-oxobutanoic acid <=> L-Valine. L-Valine + 2-Oxoglutarate <=> 3-Methyl-2-oxobutanoic acid + L-Glutamate (R01214, EC 2.6.1.42). Catalysed by branched-chain amino acid aminotransferase: ilvE_1 (DPPLL_30150), ilvE_2 (DPPLL_31860).
6) New starting compound: 2-Oxobutanoate <=> (S)-2-Aceto-2-hydroxybutanoate. Pyruvate + 2-Oxobutanoate <=> (S)-2-Aceto-2-hydroxybutanoate + CO2 (R08648, EC 2.2.1.6). Catalysed by acetolactate synthase I/II/III large subunit: ilvG, ilvB-2, ilvB-1; acetolactate synthase I/III small subunit: ilvN, DPPLL_18680.
7) (S)-2-Aceto-2-hydroxybutanoate <=> (R)-3-Hydroxy-3-methyl-2-oxopentanoate (R05069, EC 1.1.1.86). Catalysed by ketol-acid reductoisomerase: ilvC.
8) (R)-3-Hydroxy-3-methyl-2-oxopentanoate => (R)-2,3-Dihydroxy-3-methylpentanoate. (R)-2,3-Dihydroxy-3-methylpentanoate + NADP+ <=> (R)-3-Hydroxy-3-methyl-2-oxopentanoate + NADPH + H+ (R05068, EC 1.1.1.86). Catalysed by ketol-acid reductoisomerase: ilvC.
9) (R)-2,3-Dihydroxy-3-methylpentanoate <=> (S)-3-Methyl-2-oxopentanoic acid. (R)-2,3-Dihydroxy-3-methylpentanoate <=> (S)-3-Methyl-2-oxopentanoic acid + H2O (R05070, EC 4.2.1.9). Catalysed by dihydroxy-acid dehydratase: ilvD.
10) (S)-3-Methyl-2-oxopentanoic acid <=> L-Isoleucine. L-Isoleucine + 2-Oxoglutarate <=> (S)-3-Methyl-2-oxopentanoic acid + L-Glutamate (R02199, EC 2.6.1.42). Catalysed by branched-chain amino acid aminotransferase: ilvE_1, ilvE_2.

[Glycolysis (Embden-Meyerhof pathway), glucose => pyruvate (module M00001, complete in this genome)]
1) alpha-D-Glucose <=> alpha-D-Glucose 6-phosphate. ATP + alpha-D-Glucose <=> ADP + alpha-D-Glucose 6-phosphate (R01786, EC 2.7.1.2). Catalysed by glucokinase: glk (DPPLL_33480).
2) alpha-D-Glucose 6-phosphate <=> D-Fructose 6-phosphate (R13199, EC 5.3.1.9). Catalysed by glucose-6-phosphate isomerase: pgi (DPPLL_01090).
3) D-Fructose 6-phosphate <=> D-Fructose 1,6-bisphosphate. ATP + D-Fructose 6-phosphate <=> ADP + D-Fructose 1,6-bisphosphate (R00756, EC 2.7.1.11). Catalysed by ATP-dependent phosphofructokinase / diphosphate-dependent phosphofructokinase: DPPLL_20800, pfk-1 (DPPLL_24470).
4) D-Fructose 1,6-bisphosphate <=> Glycerone phosphate + D-Glyceraldehyde 3-phosphate (R01068, EC 4.1.2.13). Catalysed by fructose-bisphosphate aldolase, class II: DPPLL_18860.
5) Glycerone phosphate <=> D-Glyceraldehyde 3-phosphate. D-Glyceraldehyde 3-phosphate <=> Glycerone phosphate (R01015, EC 5.3.1.1). Catalysed by triosephosphate isomerase (TIM): tpiA (DPPLL_01000), tpi (DPPLL_29260).
6) D-Glyceraldehyde 3-phosphate <=> 3-Phospho-D-glyceroyl phosphate. D-Glyceraldehyde 3-phosphate + Orthophosphate + NAD+ <=> 3-Phospho-D-glyceroyl phosphate + NADH + H+ (R01061, EC 1.2.1.12). Catalysed by glyceraldehyde 3-phosphate dehydrogenase (phosphorylating): DPPLL_01440, DPPLL_29290.
7) 3-Phospho-D-glyceroyl phosphate <=> 3-Phospho-D-glycerate. ATP + 3-Phospho-D-glycerate <=> ADP + 3-Phospho-D-glyceroyl phosphate (R01512, EC 2.7.2.3). Catalysed by phosphoglycerate kinase: pgk (DPPLL_29270).
8) 3-Phospho-D-glycerate <=> 2-Phospho-D-glycerate. 2-Phospho-D-glycerate <=> 3-Phospho-D-glycerate (R01518, EC 5.4.2.12). Catalysed by 2,3-bisphosphoglycerate-independent phosphoglycerate mutase: gpmI (DPPLL_17980); 2,3-bisphosphoglycerate-independent phosphoglycerate mutase: apgM (DPPLL_32020).
9) 2-Phospho-D-glycerate <=> Phosphoenolpyruvate. 2-Phospho-D-glycerate <=> Phosphoenolpyruvate + H2O (R00658, EC 4.2.1.11). Catalysed by enolase 1/2/3: eno_1 (DPPLL_00770), eno_2 (DPPLL_28470).
10) Phosphoenolpyruvate <=> Pyruvate. ATP + Pyruvate <=> ADP + Phosphoenolpyruvate (R00200, EC 2.7.1.40). Catalysed by pyruvate kinase: DPPLL_25070, DPPLL_32840.

[Cobalamin biosynthesis, cobyrinate a,c-diamide => cobalamin (module M00122, complete in this genome)]
1) Cob(II)yrinate a,c diamide <=> Adenosyl cobyrinate a,c diamide. 2 ATP + 2 Cob(II)yrinate a,c diamide + [Reduced NADPH---hemoprotein reductase] <=> 2 Triphosphate + 2 Adenosyl cobyrinate a,c diamide + [Oxidized NADPH---hemoprotein reductase] (R12184, EC 2.5.1.17). Catalysed by cob(I)alamin adenosyltransferase: DPPLL_05920, btuR (DPPLL_27990), cobA (DPPLL_33380).
2) Adenosyl cobyrinate a,c diamide <=> Adenosyl cobyrinate hexaamide. Adenosyl cobyrinate a,c diamide + 4 L-Glutamine + 4 ATP + 4 H2O <=> Adenosyl cobyrinate hexaamide + 4 L-Glutamate + 4 Orthophosphate + 4 ADP (R05225, EC 6.3.5.10). Catalysed by adenosylcobyric acid synthase: cobDQ (DPPLL_15210).
3) Adenosyl cobyrinate hexaamide <=> Adenosyl cobinamide. ATP + Adenosyl cobyrinate hexaamide + (R)-1-Aminopropan-2-ol <=> ADP + Orthophosphate + Adenosyl cobinamide (R07302, EC 6.3.1.10). Catalysed by adenosylcobinamide-phosphate synthase: cobD (DPPLL_15220).
4) Adenosyl cobinamide <=> Adenosyl cobinamide phosphate. Adenosyl cobinamide + ATP <=> Adenosyl cobinamide phosphate + ADP (R05221, EC 2.7.1.156). Catalysed by adenosylcobinamide kinase / adenosylcobinamide-phosphate guanylyltransferase: cobP (DPPLL_15180). Alternatively: Adenosyl cobinamide + GTP <=> Adenosyl cobinamide phosphate + GDP (R06558, EC 2.7.1.156). Catalysed by adenosylcobinamide kinase / adenosylcobinamide-phosphate guanylyltransferase: cobP.
  Alternative to steps 3-4: Adenosyl cobyrinate hexaamide <=> Adenosyl cobinamide phosphate. Adenosyl cobyrinate hexaamide + D-1-Aminopropan-2-ol O-phosphate + ATP <=> Adenosyl cobinamide phosphate + ADP + Orthophosphate (R06529, EC 6.3.1.10). Catalysed by adenosylcobinamide-phosphate synthase: cobD.
5) Adenosyl cobinamide phosphate <=> Adenosine-GDP-cobinamide. Adenosyl cobinamide phosphate + GTP <=> Adenosine-GDP-cobinamide + Diphosphate (R05222, EC 2.7.7.62). Catalysed by adenosylcobinamide kinase / adenosylcobinamide-phosphate guanylyltransferase: cobP.
6) New starting compound: Dimethylbenzimidazole <=> N1-(5-Phospho-alpha-D-ribosyl)-5,6-dimethylbenzimidazole. Nicotinate D-ribonucleotide + Dimethylbenzimidazole <=> Nicotinate + N1-(5-Phospho-alpha-D-ribosyl)-5,6-dimethylbenzimidazole + H+ (R04148, EC 2.4.2.21). Catalysed by nicotinate-nucleotide--dimethylbenzimidazole phosphoribosyltransferase: cobT (DPPLL_15190).
7) N1-(5-Phospho-alpha-D-ribosyl)-5,6-dimethylbenzimidazole <=> alpha-Ribazole. N1-(5-Phospho-alpha-D-ribosyl)-5,6-dimethylbenzimidazole + H2O <=> alpha-Ribazole + Orthophosphate (R04594, EC 3.1.3.73). Catalysed by alpha-ribazole phosphatase: DPPLL_15170.
8) Adenosine-GDP-cobinamide + alpha-Ribazole <=> Cobamide coenzyme. Cobamide coenzyme + GMP <=> Adenosine-GDP-cobinamide + alpha-Ribazole (R05223, EC 2.7.8.26). Catalysed by adenosylcobinamide-GDP ribazoletransferase: cobS (DPPLL_15200).

[Pimeloyl-ACP biosynthesis, BioC-BioH pathway, malonyl-ACP => pimeloyl-ACP (module M00572, complete in this genome)]
1) Malonyl-[acyl-carrier protein] <=> Malonyl-[acp] methyl ester. S-Adenosyl-L-methionine + Malonyl-[acyl-carrier protein] <=> S-Adenosyl-L-homocysteine + Malonyl-[acp] methyl ester (R09543, EC 2.1.1.197). Catalysed by malonyl-CoA O-methyltransferase: bioC (DPPLL_13260).
2) Malonyl-[acp] methyl ester <=> 3-Ketoglutaryl-[acp] methyl ester. Malonyl-[acp] methyl ester + Malonyl-[acyl-carrier protein] <=> 3-Ketoglutaryl-[acp] methyl ester + CO2 + Acyl-carrier protein (R10115, EC 2.3.1.179, 2.3.1.41). Catalysed by 3-oxoacyl-[acyl-carrier-protein] synthase I: DPPLL_06610; 3-oxoacyl-[acyl-carrier-protein] synthase II: fabF-2, DPPLL_06550, DPPLL_06730, DPPLL_10900, fabF.
3) 3-Ketoglutaryl-[acp] methyl ester <=> 3-Hydroxyglutaryl-[acp] methyl ester. 3-Ketoglutaryl-[acp] methyl ester + NADPH + H+ <=> 3-Hydroxyglutaryl-[acp] methyl ester + NADP+ (R10116, EC 1.1.1.100). Catalysed by 3-oxoacyl-[acyl-carrier protein] reductase: fabG_1, DPPLL_10880, DPPLL_14130, fabG_2, DPPLL_25600.
4) 3-Hydroxyglutaryl-[acp] methyl ester <=> Enoylglutaryl-[acp] methyl ester. 3-Hydroxyglutaryl-[acp] methyl ester <=> Enoylglutaryl-[acp] methyl ester + H2O (R10117, EC 4.2.1.59). Catalysed by 3-hydroxyacyl-[acyl-carrier-protein] dehydratase: fabZ, DPPLL_16220.
5) Enoylglutaryl-[acp] methyl ester <=> Glutaryl-[acp] methyl ester. Enoylglutaryl-[acp] methyl ester + NADPH + H+ <=> Glutaryl-[acp] methyl ester + NADP+ (R10118, EC 1.3.1.10). Catalysed by enoyl-[acyl-carrier protein] reductase I: fabI.
6) Glutaryl-[acp] methyl ester <=> 3-Ketopimeloyl-[acp] methyl ester. Glutaryl-[acp] methyl ester + Malonyl-[acyl-carrier protein] <=> 3-Ketopimeloyl-[acp] methyl ester + CO2 + Acyl-carrier protein (R10119, EC 2.3.1.179, 2.3.1.41). Catalysed by 3-oxoacyl-[acyl-carrier-protein] synthase I: DPPLL_06610; 3-oxoacyl-[acyl-carrier-protein] synthase II: fabF-2, DPPLL_06550, DPPLL_06730, DPPLL_10900, fabF.
7) 3-Ketopimeloyl-[acp] methyl ester <=> 3-Hydroxypimeloyl-[acp] methyl ester. 3-Ketopimeloyl-[acp] methyl ester + NADPH + H+ <=> 3-Hydroxypimeloyl-[acp] methyl ester + NADP+ (R10120, EC 1.1.1.100). Catalysed by 3-oxoacyl-[acyl-carrier protein] reductase: fabG_1, DPPLL_10880, DPPLL_14130, fabG_2, DPPLL_25600.
8) 3-Hydroxypimeloyl-[acp] methyl ester <=> Enoylpimeloyl-[acp] methyl ester. 3-Hydroxypimeloyl-[acp] methyl ester <=> Enoylpimeloyl-[acp] methyl ester + H2O (R10121, EC 4.2.1.59). Catalysed by 3-hydroxyacyl-[acyl-carrier-protein] dehydratase: fabZ, DPPLL_16220.
9) Enoylpimeloyl-[acp] methyl ester <=> Pimeloyl-[acyl-carrier protein] methyl ester. Enoylpimeloyl-[acp] methyl ester + NADPH + H+ <=> Pimeloyl-[acyl-carrier protein] methyl ester + NADP+ (R10122, EC 1.3.1.10). Catalysed by enoyl-[acyl-carrier protein] reductase I: fabI.
10) Pimeloyl-[acyl-carrier protein] methyl ester <=> Pimeloyl-[acyl-carrier protein]. Pimeloyl-[acyl-carrier protein] methyl ester + H2O <=> Pimeloyl-[acyl-carrier protein] + Methanol (R09725, EC 3.1.1.85). Catalysed by pimeloyl-[acyl-carrier protein] methyl ester esterase: DPPLL_13250.

[Gluconeogenesis, oxaloacetate => fructose-6P (module M00003, complete in this genome)]
1) Oxaloacetate <=> Phosphoenolpyruvate. GTP + Oxaloacetate <=> GDP + Phosphoenolpyruvate + CO2 (R00431, EC 4.1.1.32). Catalysed by phosphoenolpyruvate carboxykinase (GTP): DPPLL_04670. Alternatively: ITP + Oxaloacetate <=> IDP + Phosphoenolpyruvate + CO2 (R00726, EC 4.1.1.32). Catalysed by phosphoenolpyruvate carboxykinase (GTP): DPPLL_04670.
2) Phosphoenolpyruvate <=> 2-Phospho-D-glycerate. Reaction R00658 (eno_1, eno_2), as in step 9 of module M00001.
3) 2-Phospho-D-glycerate <=> 3-Phospho-D-glycerate. Reaction R01518 (gpmI, apgM), as in step 8 of module M00001.
4) 3-Phospho-D-glycerate <=> 3-Phospho-D-glyceroyl phosphate. Reaction R01512 (pgk), as in step 7 of module M00001.
5) 3-Phospho-D-glyceroyl phosphate <=> D-Glyceraldehyde 3-phosphate. Reaction R01061 (DPPLL_01440, DPPLL_29290), as in step 6 of module M00001.
6) D-Glyceraldehyde 3-phosphate <=> Glycerone phosphate. Reaction R01015 (tpiA, tpi), as in step 5 of module M00001.
7) Glycerone phosphate + D-Glyceraldehyde 3-phosphate <=> D-Fructose 1,6-bisphosphate. Reaction R01068 (DPPLL_18860), as in step 4 of module M00001.
8) D-Fructose 1,6-bisphosphate <=> D-Fructose 6-phosphate. D-Fructose 1,6-bisphosphate + H2O <=> D-Fructose 6-phosphate + Orthophosphate (R00762, EC 3.1.3.11). Catalysed by fructose-1,6-bisphosphatase III: fbp (DPPLL_18720).

[Lysine biosynthesis, DAP aminotransferase pathway, aspartate => lysine (module M00527, complete in this genome)]
1) L-Aspartate <=> 4-Phospho-L-aspartate. ATP + L-Aspartate <=> ADP + 4-Phospho-L-aspartate (R00480, EC 2.7.2.4). Catalysed by aspartate kinase: DPPLL_25690, DPPLL_26400.
2) 4-Phospho-L-aspartate <=> L-Aspartate 4-semialdehyde. L-Aspartate 4-semialdehyde + Orthophosphate + NADP+ <=> 4-Phospho-L-aspartate + NADPH + H+ (R02291, EC 1.2.1.11). Catalysed by aspartate-semialdehyde dehydrogenase: asd (DPPLL_11090).
3) L-Aspartate 4-semialdehyde <=> (2S,4S)-4-Hydroxy-2,3,4,5-tetrahydrodipicolinate. L-Aspartate 4-semialdehyde + Pyruvate <=> (2S,4S)-4-Hydroxy-2,3,4,5-tetrahydrodipicolinate + H2O (R10147, EC 4.3.3.7). Catalysed by 4-hydroxy-tetrahydrodipicolinate synthase: DPPLL_06070, dapA (DPPLL_35380).
4) (2S,4S)-4-Hydroxy-2,3,4,5-tetrahydrodipicolinate <=> 2,3,4,5-Tetrahydrodipicolinate. 2,3,4,5-Tetrahydrodipicolinate + NAD+ + H2O <=> (2S,4S)-4-Hydroxy-2,3,4,5-tetrahydrodipicolinate + NADH + H+ (R04198, EC 1.17.1.8). Catalysed by 4-hydroxy-tetrahydrodipicolinate reductase: dapB1 (DPPLL_35390). Alternatively: 2,3,4,5-Tetrahydrodipicolinate + NADP+ + H2O <=> (2S,4S)-4-Hydroxy-2,3,4,5-tetrahydrodipicolinate + NADPH + H+ (R04199, EC 1.17.1.8). Catalysed by 4-hydroxy-tetrahydrodipicolinate reductase: dapB1.
5) 2,3,4,5-Tetrahydrodipicolinate <=> LL-2,6-Diaminoheptanedioate. LL-2,6-Diaminoheptanedioate + 2-Oxoglutarate <=> 2,3,4,5-Tetrahydrodipicolinate + L-Glutamate + H2O (R07613, EC 2.6.1.83). Catalysed by LL-diaminopimelate aminotransferase: DPPLL_15600.
6) LL-2,6-Diaminoheptanedioate <=> meso-2,6-Diaminoheptanedioate (R02735, EC 5.1.1.7). Catalysed by diaminopimelate epimerase: dapF (DPPLL_35360).
7) meso-2,6-Diaminoheptanedioate <=> L-Lysine. meso-2,6-Diaminoheptanedioate <=> L-Lysine + CO2 (R00451, EC 4.1.1.20). Catalysed by diaminopimelate decarboxylase: lysA (DPPLL_11530).

[Shikimate pathway, phosphoenolpyruvate + erythrose-4P => chorismate (module M00022, complete in this genome)]
1) Phosphoenolpyruvate + D-Erythrose 4-phosphate <=> 2-Dehydro-3-deoxy-D-arabino-heptonate 7-phosphate. Phosphoenolpyruvate + D-Erythrose 4-phosphate + H2O <=> 2-Dehydro-3-deoxy-D-arabino-heptonate 7-phosphate + Orthophosphate (R01826, EC 2.5.1.54). Catalysed by 3-deoxy-7-phosphoheptulonate synthase: DPPLL_34740.
2) 2-Dehydro-3-deoxy-D-arabino-heptonate 7-phosphate <=> 3-Dehydroquinate. 2-Dehydro-3-deoxy-D-arabino-heptonate 7-phosphate <=> 3-Dehydroquinate + Orthophosphate (R03083, EC 4.2.3.4). Catalysed by 3-dehydroquinate synthase: aroB (DPPLL_12780).
3) 3-Dehydroquinate <=> 3-Dehydroshikimate. 3-Dehydroquinate <=> 3-Dehydroshikimate + H2O (R03084, EC 4.2.1.10). Catalysed by 3-dehydroquinate dehydratase II: aroQ (DPPLL_08210).
4) 3-Dehydroshikimate <=> Shikimate. Shikimate + NADP+ <=> 3-Dehydroshikimate + NADPH + H+ (R02413, EC 1.1.1.25). Catalysed by shikimate dehydrogenase: aroE (DPPLL_23890).
5) Shikimate <=> Shikimate 3-phosphate. ATP + Shikimate <=> ADP + Shikimate 3-phosphate (R02412, EC 2.7.1.71). Catalysed by shikimate kinase: aroK_1 (DPPLL_01420), aroK_2 (DPPLL_14080).
6) Shikimate 3-phosphate <=> 5-O-(1-Carboxyvinyl)-3-phosphoshikimate. Phosphoenolpyruvate + Shikimate 3-phosphate <=> Orthophosphate + 5-O-(1-Carboxyvinyl)-3-phosphoshikimate (R03460, EC 2.5.1.19). Catalysed by 3-phosphoshikimate 1-carboxyvinyltransferase: aroA2 (DPPLL_23880).
7) 5-O-(1-Carboxyvinyl)-3-phosphoshikimate <=> Chorismate. 5-O-(1-Carboxyvinyl)-3-phosphoshikimate <=> Chorismate + Orthophosphate (R01714, EC 4.2.3.5). Catalysed by chorismate synthase: aroC (DPPLL_28890).

[UDP-MurNAc biosynthesis, Fru-6P => UDP-MurNAc (module M00995, complete in this genome)]
1) D-Fructose 6-phosphate <=> D-Glucosamine 6-phosphate. L-Glutamine + D-Fructose 6-phosphate <=> L-Glutamate + D-Glucosamine 6-phosphate (R00768, EC 2.6.1.16). Catalysed by glutamine---fructose-6-phosphate transaminase (isomerizing): glmS (DPPLL_11940).
2) D-Glucosamine 6-phosphate <=> alpha-D-Glucosamine 1-phosphate. alpha-D-Glucosamine 1-phosphate <=> D-Glucosamine 6-phosphate (R02060, EC 5.4.2.10). Catalysed by phosphoglucosamine mutase: glmM (DPPLL_12400).
3) alpha-D-Glucosamine 1-phosphate <=> N-Acetyl-alpha-D-glucosamine 1-phosphate. Acetyl-CoA + alpha-D-Glucosamine 1-phosphate <=> CoA + N-Acetyl-alpha-D-glucosamine 1-phosphate (R05332, EC 2.3.1.157). Catalysed by bifunctional UDP-N-acetylglucosamine pyrophosphorylase / glucosamine-1-phosphate N-acetyltransferase: DPPLL_02470; glucosamine-1-phosphate N-acetyltransferase: DPPLL_11830.
4) N-Acetyl-alpha-D-glucosamine 1-phosphate <=> UDP-N-acetyl-alpha-D-glucosamine. UTP + N-Acetyl-alpha-D-glucosamine 1-phosphate <=> Diphosphate + UDP-N-acetyl-alpha-D-glucosamine (R00416, EC 2.7.7.23). Catalysed by bifunctional UDP-N-acetylglucosamine pyrophosphorylase / glucosamine-1-phosphate N-acetyltransferase: DPPLL_02470.
5) UDP-N-acetyl-alpha-D-glucosamine <=> UDP-N-acetyl-3-(1-carboxyvinyl)-D-glucosamine. Phosphoenolpyruvate + UDP-N-acetyl-alpha-D-glucosamine <=> UDP-N-acetyl-3-(1-carboxyvinyl)-D-glucosamine + Orthophosphate (R00660, EC 2.5.1.7). Catalysed by UDP-N-acetylglucosamine 1-carboxyvinyltransferase: murA (DPPLL_18910).
6) UDP-N-acetyl-3-(1-carboxyvinyl)-D-glucosamine <=> UDP-N-acetylmuramate. UDP-N-acetylmuramate + NAD+ <=> UDP-N-acetyl-3-(1-carboxyvinyl)-D-glucosamine + NADH + H+ (R03191, EC 1.3.1.98). Catalysed by UDP-N-acetylmuramate dehydrogenase: murB (DPPLL_07280). Alternatively: UDP-N-acetylmuramate + NADP+ <=> UDP-N-acetyl-3-(1-carboxyvinyl)-D-glucosamine + NADPH + H+ (R03192, EC 1.3.1.98). Catalysed by UDP-N-acetylmuramate dehydrogenase: murB.

[Tryptophan biosynthesis, chorismate => tryptophan (module M00023, complete in this genome)]
1) Chorismate <=> Anthranilate. Chorismate + Ammonia <=> Anthranilate + Pyruvate + H2O (R00985, EC 4.1.3.27). Catalysed by anthranilate synthase component I: trpE (DPPLL_17810); anthranilate synthase component II: DPPLL_17800. Alternatively: Chorismate + L-Glutamine <=> Anthranilate + Pyruvate + L-Glutamate (R00986, EC 4.1.3.27). Catalysed by anthranilate synthase component I: trpE; anthranilate synthase component II: DPPLL_17800.
2) Anthranilate <=> N-(5-Phospho-D-ribosyl)anthranilate. N-(5-Phospho-D-ribosyl)anthranilate + Diphosphate <=> Anthranilate + 5-Phospho-alpha-D-ribose 1-diphosphate (R01073, EC 2.4.2.18). Catalysed by anthranilate phosphoribosyltransferase: trpD (DPPLL_17790).
3) N-(5-Phospho-D-ribosyl)anthranilate <=> 1-(2-Carboxyphenylamino)-1-deoxy-D-ribulose 5-phosphate (R03509, EC 5.3.1.24). Catalysed by phosphoribosylanthranilate isomerase: trpF (DPPLL_17770).
4) 1-(2-Carboxyphenylamino)-1-deoxy-D-ribulose 5-phosphate <=> Indoleglycerol phosphate. 1-(2-Carboxyphenylamino)-1-deoxy-D-ribulose 5-phosphate <=> Indoleglycerol phosphate + CO2 + H2O (R03508, EC 4.1.1.48). Catalysed by indole-3-glycerol phosphate synthase: trpC (DPPLL_17780).
5) Indoleglycerol phosphate <=> L-Tryptophan. L-Serine + Indoleglycerol phosphate <=> L-Tryptophan + D-Glyceraldehyde 3-phosphate + H2O (R02722, EC 4.2.1.20). Catalysed by tryptophan synthase alpha chain: trpA (DPPLL_20850); tryptophan synthase beta chain: trpB1 (DPPLL_20840); tryptophan synthase beta chain: trpB (DPPLL_10520).

[Citrate cycle, second carbon oxidation, 2-oxoglutarate => oxaloacetate (module M00011, complete in this genome)]
1) 2-Oxoglutarate + Enzyme N6-(lipoyl)lysine => [Dihydrolipoyllysine-residue succinyltransferase] S-succinyldihydrolipoyllysine. Reaction R00621 then R03316 or R01700. No gene is listed for this step.
2) [Dihydrolipoyllysine-residue succinyltransferase] S-succinyldihydrolipoyllysine => Succinyl-CoA + Enzyme N6-(dihydrolipoyl)lysine. Reaction R02570. No gene is listed for this step.
3) Enzyme N6-(dihydrolipoyl)lysine <=> Enzyme N6-(lipoyl)lysine. Enzyme N6-(dihydrolipoyl)lysine + NAD+ <=> Enzyme N6-(lipoyl)lysine + NADH + H+ (R07618, EC 1.8.1.4). Catalysed by dihydrolipoyl dehydrogenase: lpdA (DPPLL_11560), lpd (DPPLL_26150).
  Alternative to steps 1-2: 2-Oxoglutarate <=> Succinyl-CoA. 2 Reduced ferredoxin + Succinyl-CoA + CO2 + 2 H+ <=> 2 Oxidized ferredoxin + 2-Oxoglutarate + CoA (R01197, EC 1.2.7.11, 1.2.7.3). Catalysed by 2-oxoglutarate/2-oxoacid ferredoxin oxidoreductase subunit alpha: DPPLL_15700, DPPLL_33600; 2-oxoglutarate/2-oxoacid ferredoxin oxidoreductase subunit beta: DPPLL_15710, DPPLL_33610; 2-oxoglutarate ferredoxin oxidoreductase subunit delta: DPPLL_15690; 2-oxoglutarate ferredoxin oxidoreductase subunit gamma: korC (DPPLL_15720).
4) Succinyl-CoA <=> Succinate. ATP + Succinate + CoA <=> ADP + Orthophosphate + Succinyl-CoA (R00405, EC 6.2.1.5). Catalysed by succinyl-CoA synthetase alpha subunit: DPPLL_22660, sucD (DPPLL_38350); succinyl-CoA synthetase beta subunit: DPPLL_22680, sucC (DPPLL_38360).
5) Succinate <=> Fumarate. Quinone + Succinate <=> Hydroquinone + Fumarate (R02164, EC 1.3.5.1). Catalysed by succinate dehydrogenase flavoprotein subunit: sdhA_1 (DPPLL_15360), sdhA_2 (DPPLL_15650); succinate dehydrogenase iron-sulfur subunit: DPPLL_15370, DPPLL_15640; succinate dehydrogenase cytochrome b subunit: DPPLL_15660.
6) Fumarate <=> (S)-Malate. (S)-Malate <=> Fumarate + H2O (R01082, EC 4.2.1.2). Catalysed by fumarate hydratase, class I: DPPLL_11820; fumarate hydratase, class II: fumC (DPPLL_11620).
7) (S)-Malate <=> Oxaloacetate. (S)-Malate + NAD+ <=> Oxaloacetate + NADH + H+ (R00342, EC 1.1.1.37). Catalysed by malate dehydrogenase: mdh (DPPLL_24640).

[Ornithine biosynthesis, glutamate => ornithine (module M00028, complete in this genome)]
1) L-Glutamate <=> N-Acetyl-L-glutamate. Acetyl-CoA + L-Glutamate <=> CoA + N-Acetyl-L-glutamate (R00259, EC 2.3.1.1). Catalysed by amino-acid N-acetyltransferase: DPPLL_19280; glutamate N-acetyltransferase / amino-acid N-acetyltransferase: argJ (DPPLL_19230).
2) N-Acetyl-L-glutamate <=> N-Acetyl-L-glutamate 5-phosphate. ATP + N-Acetyl-L-glutamate <=> ADP + N-Acetyl-L-glutamate 5-phosphate (R02649, EC 2.7.2.8). Catalysed by acetylglutamate kinase: argB (DPPLL_35300).
3) N-Acetyl-L-glutamate 5-phosphate <=> N-Acetyl-L-glutamate 5-semialdehyde. N-Acetyl-L-glutamate 5-semialdehyde + Orthophosphate + NADP+ <=> N-Acetyl-L-glutamate 5-phosphate + NADPH + H+ (R03443, EC 1.2.1.38). Catalysed by N-acetyl-gamma-glutamyl-phosphate reductase: argC (DPPLL_11340).
4) N-Acetyl-L-glutamate 5-semialdehyde <=> N-Acetylornithine. N-Acetylornithine + 2-Oxoglutarate <=> N-Acetyl-L-glutamate 5-semialdehyde + L-Glutamate (R02283, EC 2.6.1.11). Catalysed by acetylornithine/N-succinyldiaminopimelate aminotransferase: argD (DPPLL_35310).
5) N-Acetylornithine <=> L-Ornithine. N-Acetylornithine + L-Glutamate <=> L-Ornithine + N-Acetyl-L-glutamate (R02282, EC 2.3.1.35). Catalysed by glutamate N-acetyltransferase / amino-acid N-acetyltransferase: argJ.

[Guanine ribonucleotide biosynthesis, IMP => GDP,GTP (module M00050, complete in this genome)]
1) IMP <=> Xanthosine 5'-phosphate. IMP + NAD+ + H2O <=> Xanthosine 5'-phosphate + NADH + H+ (R01130, EC 1.1.1.205). Catalysed by IMP dehydrogenase: guaB (DPPLL_33520).
2) Xanthosine 5'-phosphate <=> GMP. ATP + Xanthosine 5'-phosphate + Ammonia <=> AMP + Diphosphate + GMP (R01230, EC 6.3.5.2). Catalysed by GMP synthase (glutamine-hydrolysing): guaA (DPPLL_33510). Alternatively: ATP + Xanthosine 5'-phosphate + L-Glutamine + H2O <=> AMP + Diphosphate + GMP + L-Glutamate (R01231, EC 6.3.5.2). Catalysed by GMP synthase (glutamine-hydrolysing): guaA.
3) GMP <=> GDP. ATP + GMP <=> ADP + GDP (R00332, EC 2.7.4.8). Catalysed by guanylate kinase: gmk (DPPLL_07920).
